One subsystem of Pseudomonas_SEED_model (gregmedlock/psy_recon), a genome-scale metabolic model of an organism or community that the file does not name: 38 reactions and 38 genes.
The model file names no subsystems; reactions are grouped by the subsystem or pathway that their identifiers have in BiGG, VMH, KEGG or MetaCyc, so a group may be only a fragment of its pathway.

1. ATP:CMP phosphotransferase, EC 2.7.4.14, 2.7.4.25
   ATP + CMP + H+ <=> ADP + CDP  (cytosol_0)
   Genes: AAO55269.1

2. 2'-Deoxycytidine diphosphate:oxidized-thioredoxin 2'-oxidoreductase, EC 1.17.4.1
   CDP + trdrd => H2O + dCDP + trdox  (cytosol_0)
   Genes: AAO55181.1 or AAO55191.1

3. ATP dCDP phosphotransferase, EC 2.7.4.6
   ATP + dCDP <=> ADP + dCTP  (cytosol_0)
   Genes: AAO54951.1

4. dCTP aminohydrolase, EC 3.5.4.13
   H2O + H+ + dCTP => NH3 + dUTP  (cytosol_0)
   Genes: AAO57600.1

5. ATP dUDP phosphotransferase, EC 2.7.4.6
   ATP + dUDP <=> ADP + dUTP  (cytosol_0)
   Genes: AAO54951.1

6. dUTP nucleotidohydrolase, EC 3.6.1.19, 3.6.1.23
   H2O + dUTP => PPi + 2 H+ + dUMP  (cytosol_0)
   Genes: AAO53638.1 or AAO56628.1

7. ATP dUMP phosphotransferase, EC 2.7.4.4, 2.7.4.9
   ATP + H+ + dUMP <=> ADP + dUDP  (cytosol_0)
   Genes: AAO53629.1

8. 2 Deoxyuridine 5 monophosphate phosphohydrolase, EC 3.1.3.5
   H2O + dUMP => Phosphate + Deoxyuridine  (cytosol_0)
   Genes: AAO55791.1 or AAO56532.1

9. 5,10-Methylenetetrahydrofolate:dUMP C-methyltransferase, EC 2.1.1.45
   5-10-Methylenetetrahydrofolate + dUMP => dTMP + Dihydrofolate  (cytosol_0)
   Genes: AAO58708.1

10. Thymidylate 5'-phosphohydrolase, EC 3.1.3.35, 3.1.3.5
   H2O + dTMP => Phosphate + Thymidine  (cytosol_0)
   Genes: AAO55791.1 or AAO56532.1

11. thymidine phosphate deoxy alpha D ribosyltransferase, EC 2.4.2.2, 2.4.2.4
   Phosphate + Thymidine <=> Thymine + deoxyribose-1-phosphate  (cytosol_0)
   Genes: AAO54483.1

12. ATP:dTMP phosphotransferase, EC 2.7.4.12, 2.7.4.13, 2.7.4.9
   ATP + H+ + dTMP <=> ADP + dTDP  (cytosol_0)
   Genes: AAO57295.1

13. ATP dTDP phosphotransferase, EC 2.7.4.6
   ATP + dTDP <=> ADP + TTP  (cytosol_0)
   Genes: AAO54951.1

14. ATP dCMP phosphotransferase, EC 2.7.4.14, 2.7.4.25
   ATP + H+ + dCMP <=> ADP + dCDP  (cytosol_0)
   Genes: AAO55269.1

15. NADPH oxidized thioredoxin oxidoreductase, EC 1.6.4.5, 1.8.1.9
   NADPH + H+ + trdox <=> NADP + trdrd  (cytosol_0)
   Genes: AAO57372.1 or AAO54705.1

16. 2 Deoxyuridine 5 diphosphate oxidized thioredoxin 2 oxidoreductase, EC 1.17.4.1
   UDP + trdrd => H2O + dUDP + trdox  (cytosol_0)
   Genes: AAO55181.1 or AAO55191.1

17. ATP CDP phosphotransferase, EC 2.7.4.6
   ATP + CDP <=> ADP + CTP  (cytosol_0)
   Genes: AAO54951.1

18. UTP:ammonia ligase(ADP-forming), EC 6.3.4.2
   ATP + NH3 + UTP <=> ADP + Phosphate + CTP + 2 H+  (cytosol_0)
   Genes: AAO55072.1 or AAO57611.1

19. CTP aminohydrolase, EC 3.5.4.13
   H2O + CTP + H+ => NH3 + UTP  (cytosol_0)
   Genes: AAO57600.1

20. UTP L glutamine amido ligase ADP forming, EC 6.3.4.2
   H2O + ATP + L-Glutamine + UTP => ADP + Phosphate + L-Glutamate + CTP + 2 H+  (cytosol_0)
   Genes: AAO55072.1 or AAO57611.1

21. ATP UDP phosphotransferase, EC 2.7.4.6
   ATP + UDP <=> ADP + UTP  (cytosol_0)
   Genes: AAO54951.1

22. 2'-Deoxycytidine 5'-monophosphate phosphohydrolase, EC 3.1.3.-, 3.1.3.5
   H2O + dCMP => Phosphate + Deoxycytidine  (cytosol_0)
   Genes: AAO56532.1 or AAO55791.1

23. Deoxycytidine aminohydrolase, EC 3.5.4.14, 3.5.4.5
   H2O + H+ + Deoxycytidine => NH3 + Deoxyuridine  (cytosol_0)
   Genes: AAO57202.1 or AAO55962.1

24. Cytosine aminohydrolase, EC 3.5.4.1
   H2O + H+ + Cytosine => NH3 + Uracil  (cytosol_0)
   Genes: AAO55122.1

25. uracil hydro lyase adding D ribose 5 phosphatepseudouridine 5 phosphate forming, EC 3.2.-.-, 4.2.1.70
   Uracil + ribose-5-phosphate => H2O + Pseudouridine 5'-phosphate  (cytosol_0)
   Genes: ABK79681.1 and ABK79685.1 and ACB22026.1 and unknown gene and ABK79683.1 and ACB22025.1

26. UMP diphosphate phospho alpha D ribosyltransferase, EC 2.4.2.9
   Uracil + PRPP => PPi + H+ + UMP  (cytosol_0)
   Genes: AAO54659.1 and AAO58467.1

27. Uridine 5'-monophosphate phosphohydrolase, EC 3.1.3.5
   H2O + UMP => Phosphate + Uridine  (cytosol_0)
   Genes: AAO56532.1 or AAO55791.1

28. ATP UMP phosphotransferase, EC 2.7.4.14, 2.7.4.22, 2.7.4.4
   ATP + H+ + UMP <=> ADP + UDP  (cytosol_0)
   Genes: AAO55029.1 or AAO53629.1

29. Orotidine 5 phosphate diphosphate phospho alpha D ribosyl transferase, EC 2.4.2.10
   PRPP + Orotate => PPi + H+ + Orotidylic acid  (cytosol_0)
   Genes: AAO53634.1 or AAO57280.1

30. orotidine 5 phosphate carboxy lyase UMP forming, EC 4.1.1.23
   H+ + Orotidylic acid => CO2 + UMP  (cytosol_0)
   Genes: AAO55546.1

31. (S)-Dihydroorotate amidohydrolase, EC 3.5.2.3
   H2O + S-Dihydroorotate <=> H+ + N-Carbamoyl-L-aspartate  (cytosol_0)
   Genes: (AAO57613.1 or AAO58469.1) or AAO58703.1

32. Cytidine-5'-monophosphate phosphohydrolase, EC 3.1.3.5, 3.1.3.91
   H2O + CMP => Phosphate + Cytidine  (cytosol_0)
   Genes: AAO55791.1 or AAO56532.1

33. ITP:cytidine 5'-phosphotransferase, EC 2.7.1.48
   ITP + Cytidine <=> CMP + H+ + IDP  (cytosol_0)
   Genes: AAO55269.1

34. Cytidine aminohydrolase, EC 3.5.4.5
   H2O + H+ + Cytidine => NH3 + Uridine  (cytosol_0)
   Genes: AAO57202.1 or AAO55962.1

35. 5-Methylcytosine aminohydrolase, EC 3.5.4.1
   H2O + H+ + 5-Methylcytosine => NH3 + Thymine  (cytosol_0)
   Genes: AAO55122.1

36. P1 P4 bis5 uridyl tetraphosphate uridylohydrolase, EC 3.6.1.17
   H2O + UppppU => UTP + H+ + UMP  (cytosol_0)
   Genes: AAO54142.1

37. hydrogen carbonate L glutamine amido ligase ADP forming carbamate phosphorylating, EC 6.3.5.5
   H2O + 2 ATP + L-Glutamine + H2CO3 => 2 ADP + Phosphate + L-Glutamate + 2 H+ + Carbamoylphosphate  (cytosol_0)
   Genes: AAO57949.1 and AAO57950.1

38. Carbamoyl-phosphate:L-aspartate carbamoyltransferase, EC 2.1.3.2
   L-Aspartate + Carbamoylphosphate => Phosphate + H+ + N-Carbamoyl-L-aspartate  (cytosol_0)
   Genes: AAO58468.1

Genes: AAO55269.1, AAO54951.1, AAO56532.1, AAO55791.1, AAO55546.1, AAO55122.1, AAO53634.1, AAO57280.1, AAO57613.1, AAO58469.1, AAO58703.1, AAO54483.1, ABK79681.1, ABK79685.1, ACB22026.1, ABK79683.1, ACB22025.1, AAO54659.1, AAO58467.1, AAO55072.1, AAO57611.1, AAO58468.1, AAO54142.1, AAO57600.1, AAO57949.1, AAO57950.1, AAO53629.1, AAO57202.1, AAO55962.1, AAO55181.1, AAO55191.1, AAO55029.1, AAO53638.1, AAO56628.1, AAO57295.1, AAO57372.1, AAO54705.1, AAO58708.1

Subsystem: Pyrimidine metabolism